A KEGG organism pathway
Organism: Methylocaldum gracile subsp. desertum (Prokaryotes > Bacteria > other Gammaproteobacteria > Methylocaldum)
Genes are placed on KEGG's reference pathway by orthology. The organism may not use every step.
Only part of this genome's gene assignments is listed here. (part 2 of 2)

[Further reactions]
- Malonyl-[acp] methyl ester <=> 3-Ketoglutaryl-[acp] methyl ester. Malonyl-[acp] methyl ester + Malonyl-[acyl-carrier protein] <=> 3-Ketoglutaryl-[acp] methyl ester + CO2 + Acyl-carrier protein (R10115, EC 2.3.1.179, 2.3.1.41). Catalysed by 3-oxoacyl-[acyl-carrier-protein] synthase I: fabB; 3-oxoacyl-[acyl-carrier-protein] synthase II: fabF.
- Glutaryl-[acp] methyl ester <=> 3-Ketopimeloyl-[acp] methyl ester. Glutaryl-[acp] methyl ester + Malonyl-[acyl-carrier protein] <=> 3-Ketopimeloyl-[acp] methyl ester + CO2 + Acyl-carrier protein (R10119, EC 2.3.1.179, 2.3.1.41). Catalysed by 3-oxoacyl-[acyl-carrier-protein] synthase I: fabB; 3-oxoacyl-[acyl-carrier-protein] synthase II: fabF.
- GTP <=> 2,5-Diamino-6-(5-phospho-D-ribosylamino)pyrimidin-4(3H)-one. GTP + 4 H2O <=> Formate + 2,5-Diamino-6-(5-phospho-D-ribosylamino)pyrimidin-4(3H)-one + 2 Orthophosphate (R00425, EC 3.5.4.25). Catalysed by 3,4-dihydroxy 2-butanone 4-phosphate synthase / GTP cyclohydrolase II: ribBA (ACR2R6_08950).
- D-Ribulose 5-phosphate <=> L-3,4-Dihydroxybutan-2-one 4-phosphate. D-Ribulose 5-phosphate <=> L-3,4-Dihydroxybutan-2-one 4-phosphate + Formate (R07281, EC 4.1.99.12). Catalysed by 3,4-dihydroxy 2-butanone 4-phosphate synthase / GTP cyclohydrolase II: ribBA.
- Thiamin monophosphate <=> Thiamin diphosphate. ATP + Thiamin monophosphate <=> ADP + Thiamin diphosphate (R00617, EC 2.7.4.16). Catalysed by thiamine-monophosphate kinase: thiL (ACR2R6_08965).
- (2S,4S)-4-Hydroxy-2,3,4,5-tetrahydrodipicolinate <=> 2,3,4,5-Tetrahydrodipicolinate. 2,3,4,5-Tetrahydrodipicolinate + NAD+ + H2O <=> (2S,4S)-4-Hydroxy-2,3,4,5-tetrahydrodipicolinate + NADH + H+ (R04198, EC 1.17.1.8). Catalysed by 4-hydroxy-tetrahydrodipicolinate reductase: dapB (ACR2R6_22205).
- (2S,4S)-4-Hydroxy-2,3,4,5-tetrahydrodipicolinate <=> 2,3,4,5-Tetrahydrodipicolinate. 2,3,4,5-Tetrahydrodipicolinate + NADP+ + H2O <=> (2S,4S)-4-Hydroxy-2,3,4,5-tetrahydrodipicolinate + NADPH + H+ (R04199, EC 1.17.1.8). Catalysed by 4-hydroxy-tetrahydrodipicolinate reductase: dapB.
- 2,3,4,5-Tetrahydrodipicolinate <=> N-Succinyl-2-L-amino-6-oxoheptanedioate. Succinyl-CoA + 2,3,4,5-Tetrahydrodipicolinate + H2O <=> CoA + N-Succinyl-2-L-amino-6-oxoheptanedioate (R04365, EC 2.3.1.117). Catalysed by 2,3,4,5-tetrahydropyridine-2,6-dicarboxylate N-succinyltransferase: dapD (ACR2R6_22495).
- (Z)-But-2-ene-1,2,3-tricarboxylate <=> (2S,3R)-3-Hydroxybutane-1,2,3-tricarboxylate. (2S,3R)-3-Hydroxybutane-1,2,3-tricarboxylate <=> (Z)-But-2-ene-1,2,3-tricarboxylate + H2O (R04425, EC 4.2.1.99). Catalysed by aconitate hydratase 2 / 2-methylisocitrate dehydratase: acnB.
- 2-C-Methyl-D-erythritol 2,4-cyclodiphosphate <=> 1-Hydroxy-2-methyl-2-butenyl 4-diphosphate. 2-C-Methyl-D-erythritol 2,4-cyclodiphosphate + 2 Reduced ferredoxin <=> 1-Hydroxy-2-methyl-2-butenyl 4-diphosphate + H2O + 2 Oxidized ferredoxin (R08689, EC 1.17.7.1). Catalysed by (E)-4-hydroxy-3-methylbut-2-enyl-diphosphate synthase: ispG (ACR2R6_05975).
- 2-C-Methyl-D-erythritol 2,4-cyclodiphosphate <=> 1-Hydroxy-2-methyl-2-butenyl 4-diphosphate. 1-Hydroxy-2-methyl-2-butenyl 4-diphosphate + H2O + Oxidized flavodoxin <=> 2-C-Methyl-D-erythritol 2,4-cyclodiphosphate + Reduced flavodoxin (R10859, EC 1.17.7.3). Catalysed by (E)-4-hydroxy-3-methylbut-2-enyl-diphosphate synthase: ispG.
- Formylmethanofuran <=> 5-Formyl-5,6,7,8-tetrahydromethanopterin. Formylmethanofuran + 5,6,7,8-Tetrahydromethanopterin <=> Methanofuran + 5-Formyl-5,6,7,8-tetrahydromethanopterin (R03390, EC 2.3.1.101). Catalysed by formylmethanofuran--tetrahydromethanopterin N-formyltransferase: fhcD (ACR2R6_17390).
- 5-Formyl-5,6,7,8-tetrahydromethanopterin <=> 5,10-Methenyltetrahydromethanopterin. 5,10-Methenyltetrahydromethanopterin + H2O <=> 5-Formyl-5,6,7,8-tetrahydromethanopterin + H+ (R03464, EC 3.5.4.27). Catalysed by methenyltetrahydromethanopterin cyclohydrolase: mch (ACR2R6_17300).
- N-Acetyl-L-glutamate <=> N-Acetyl-L-glutamate 5-phosphate. ATP + N-Acetyl-L-glutamate <=> ADP + N-Acetyl-L-glutamate 5-phosphate (R02649, EC 2.7.2.8). Catalysed by acetylglutamate kinase: argB (ACR2R6_20330).
- Anthraniloyl-CoA <=> 2-Methylquinolin-4-ol. Anthraniloyl-CoA + 2 Malonyl-CoA <=> 2-Methylquinolin-4-ol + 3 CO2 + 3 CoA (R12049, EC 2.3.1.-). Catalysed by acyl carrier protein: acpP (ACR2R6_00105).
- Nitrogen <=> Ammonia. 16 ATP + Nitrogen + 8 Reduced ferredoxin + 8 H+ + 16 H2O <=> 16 Orthophosphate + 16 ADP + 8 Oxidized ferredoxin + 2 Ammonia + Hydrogen (R05185, EC 1.18.6.1). Catalysed by nitrogenase molybdenum-iron protein alpha chain: nifD (ACR2R6_10305); nitrogenase iron protein NifH: nifH (ACR2R6_10310).
- 7-Carboxy-7-carbaguanine <=> 7-Cyano-7-carbaguanine. 2 ATP + Ammonia + 7-Carboxy-7-carbaguanine <=> 2 AMP + 2 Diphosphate + 7-Cyano-7-carbaguanine (R09978, EC 6.3.4.20). Catalysed by 7-cyano-7-deazaguanine synthase: queC (ACR2R6_10790).
- 2-Dehydro-3-deoxy-D-arabino-heptonate 7-phosphate <=> 3-Dehydroquinate. 2-Dehydro-3-deoxy-D-arabino-heptonate 7-phosphate <=> 3-Dehydroquinate + Orthophosphate (R03083, EC 4.2.3.4). Catalysed by 3-dehydroquinate synthase: aroB (ACR2R6_12125).
- Acetate <=> Acetyl-CoA. ATP + Acetate + CoA <=> AMP + Diphosphate + Acetyl-CoA (R00235, EC 6.2.1.1). Catalysed by acetyl-CoA synthetase: acs (ACR2R6_03610).
- O-Phospho-4-hydroxy-L-threonine <=> 2-Amino-3-oxo-4-phosphonooxybutyrate. O-Phospho-4-hydroxy-L-threonine + NAD+ <=> 2-Amino-3-oxo-4-phosphonooxybutyrate + NADH + H+ (R05681, EC 1.1.1.262). Catalysed by 4-hydroxythreonine-4-phosphate dehydrogenase: pdxA (ACR2R6_19595).
- 2-Amino-3-oxo-4-phosphonooxybutyrate <=> 3-Amino-2-oxopropyl phosphate. 2-Amino-3-oxo-4-phosphonooxybutyrate <=> 3-Amino-2-oxopropyl phosphate + CO2 (R07406, EC 1.1.1.262). Catalysed by 4-hydroxythreonine-4-phosphate dehydrogenase: pdxA.
- Orotate + 5-Phospho-alpha-D-ribose 1-diphosphate <=> Orotidine 5'-phosphate. Orotidine 5'-phosphate + Diphosphate <=> Orotate + 5-Phospho-alpha-D-ribose 1-diphosphate (R01870, EC 2.4.2.10). Catalysed by orotate phosphoribosyltransferase: pyrE (ACR2R6_20320).
- D-Glucose 1-phosphate <=> ADP-glucose. ATP + D-Glucose 1-phosphate <=> Diphosphate + ADP-glucose (R00948, EC 2.7.7.27). Catalysed by glucose-1-phosphate adenylyltransferase: glgC (ACR2R6_01910).
- L-Threonine <=> 2-Oxobutanoate. L-Threonine <=> 2-Oxobutanoate + Ammonia (R00996, EC 4.3.1.19). Catalysed by threonine dehydratase: ilvA (ACR2R6_17020).
- dTMP <=> dTDP. ATP + dTMP <=> ADP + dTDP (R02094, EC 2.7.4.9). Catalysed by dTMP kinase: tmk (ACR2R6_00125).
- dTDP <=> dTTP. ATP + dTDP <=> ADP + dTTP (R02093, EC 2.7.4.6). Catalysed by nucleoside-diphosphate kinase: ndk.
- alpha-D-Glucosamine 1-phosphate <=> N-Acetyl-alpha-D-glucosamine 1-phosphate. Acetyl-CoA + alpha-D-Glucosamine 1-phosphate <=> CoA + N-Acetyl-alpha-D-glucosamine 1-phosphate (R05332, EC 2.3.1.157). Catalysed by bifunctional UDP-N-acetylglucosamine pyrophosphorylase / glucosamine-1-phosphate N-acetyltransferase: glmU (ACR2R6_18015).
- N-Acetyl-alpha-D-glucosamine 1-phosphate <=> UDP-N-acetyl-alpha-D-glucosamine. UTP + N-Acetyl-alpha-D-glucosamine 1-phosphate <=> Diphosphate + UDP-N-acetyl-alpha-D-glucosamine (R00416, EC 2.7.7.23). Catalysed by bifunctional UDP-N-acetylglucosamine pyrophosphorylase / glucosamine-1-phosphate N-acetyltransferase: glmU.
- UDP-N-acetyl-alpha-D-glucosamine <=> UDP-N-acetyl-3-(1-carboxyvinyl)-D-glucosamine. Phosphoenolpyruvate + UDP-N-acetyl-alpha-D-glucosamine <=> UDP-N-acetyl-3-(1-carboxyvinyl)-D-glucosamine + Orthophosphate (R00660, EC 2.5.1.7). Catalysed by UDP-N-acetylglucosamine 1-carboxyvinyltransferase: murA (ACR2R6_11655).
- Chorismate <=> Anthranilate. Chorismate + Ammonia <=> Anthranilate + Pyruvate + H2O (R00985, EC 4.1.3.27). Catalysed by anthranilate synthase component I: trpE (ACR2R6_00910).
- Chorismate <=> Anthranilate. Chorismate + L-Glutamine <=> Anthranilate + Pyruvate + L-Glutamate (R00986, EC 4.1.3.27). Catalysed by anthranilate synthase component I: trpE.
- 4-Maleylacetoacetate <=> 4-Fumarylacetoacetate (R03181, EC 5.2.1.2). Catalysed by maleylacetoacetate isomerase: maiA (ACR2R6_09405).
- Iminoaspartate <=> Quinolinate. Quinolinate + 2 H2O + Orthophosphate <=> Iminoaspartate + Glycerone phosphate (R04292, EC 2.5.1.72). Catalysed by quinolinate synthase: nadA (ACR2R6_10955).
- L-Serine <=> Pyruvate. L-Serine <=> Pyruvate + Ammonia (R00220, EC 4.3.1.19). Catalysed by threonine dehydratase: ilvA.
- GDP-mannose <=> GDP-4-dehydro-6-deoxy-D-mannose. GDP-mannose <=> GDP-4-dehydro-6-deoxy-D-mannose + H2O (R00888, EC 4.2.1.47). Catalysed by GDPmannose 4,6-dehydratase: gmd (ACR2R6_07540).
- ADP <=> ATP. ATP + NDP <=> ADP + Nucleoside triphosphate (R00331, EC 2.7.4.6). Catalysed by nucleoside-diphosphate kinase: ndk.
- Sulfate <=> Adenylyl sulfate. ATP + Sulfate <=> Diphosphate + Adenylyl sulfate (R00529, EC 2.7.7.4). Catalysed by sulfate adenylyltransferase subunit 2: cysD (ACR2R6_09230).
- (R)-2-Methylmalate <=> 2-Methylmaleate. (R)-2-Methylmalate <=> 2-Methylmaleate + H2O (R03896, EC 4.2.1.35). Catalysed by 3-isopropylmalate/(R)-2-methylmalate dehydratase small subunit: leuD (ACR2R6_09635).
- 2-Methylmaleate <=> D-erythro-3-Methylmalate. 2-Methylmaleate + H2O <=> D-erythro-3-Methylmalate (R03898, EC 4.2.1.35). Catalysed by 3-isopropylmalate/(R)-2-methylmalate dehydratase small subunit: leuD.
- D-erythro-3-Methylmalate <=> 2-Oxobutanoate. 2-Oxobutanoate + CO2 + NADH + H+ <=> D-erythro-3-Methylmalate + NAD+ (R00994, EC 1.1.1.85). Catalysed by 3-isopropylmalate dehydrogenase: leuB (ACR2R6_09640).
- UDP-alpha-D-galactose <=> UDP-glucose. UDP-glucose <=> UDP-alpha-D-galactose (R00291, EC 5.1.3.2). Catalysed by UDP-glucose 4-epimerase: galE (ACR2R6_13600).
- alpha-Isopropylmalate <=> 2-Isopropylmaleate + H2O (R03968, EC 4.2.1.33). Catalysed by 3-isopropylmalate/(R)-2-methylmalate dehydratase small subunit: leuD.
- (2R,3S)-3-Isopropylmalate <=> 2-Isopropylmaleate + H2O (R04001, EC 4.2.1.33). Catalysed by 3-isopropylmalate/(R)-2-methylmalate dehydratase small subunit: leuD.
- (2R,3S)-3-Isopropylmalate <=> (2S)-2-Isopropyl-3-oxosuccinate. (2R,3S)-3-Isopropylmalate + NAD+ <=> (2S)-2-Isopropyl-3-oxosuccinate + NADH + H+ (R04426, EC 1.1.1.85). Catalysed by 3-isopropylmalate dehydrogenase: leuB.
- Starch <=> D-Glucose 1-phosphate. Starch + Orthophosphate <=> Amylose + D-Glucose 1-phosphate (R02111, EC 2.4.1.1). Catalysed by 4-alpha-glucanotransferase: malQ (ACR2R6_01905).
- Ubiquinone + NADH + H+ => Ubiquinol + NAD+. Ubiquinone + NADH + H+ + 4 H+ <=> Ubiquinol + NAD+ + 4 H+ (R11945, EC 7.1.1.2). Catalysed by NADH-quinone oxidoreductase subunit A: ndhC (ACR2R6_16225); NADH-quinone oxidoreductase subunit H: nuoH (ACR2R6_16195); NADH-quinone oxidoreductase subunit J: nuoJ (ACR2R6_16185).
- 2-Oxoadipate <=> Glutaryl-CoA. 2-Oxoadipate + CoA + NAD+ <=> Glutaryl-CoA + CO2 + NADH + H+ (R01933, EC 1.2.1.-). Catalysed by dihydrolipoyl dehydrogenase: lpdA.
- Malonyl-[acyl-carrier protein] + Hexadecanoyl-[acp] <=> 3-Oxostearoyl-[acp]. Hexadecanoyl-[acp] + Malonyl-[acyl-carrier protein] <=> 3-Oxostearoyl-[acp] + Acyl-carrier protein + CO2 (R07762, EC 2.3.1.179, 2.3.1.41). Catalysed by 3-oxoacyl-[acyl-carrier-protein] synthase I: fabB; 3-oxoacyl-[acyl-carrier-protein] synthase II: fabF.
- Pantetheine 4'-phosphate <=> Dephospho-CoA. Dephospho-CoA + H2O <=> Pantetheine 4'-phosphate + AMP (R03036, EC 3.6.1.9). Catalysed by nucleoside triphosphate diphosphatase: mazG (ACR2R6_17930).
- L-Glutamate <=> L-Glutamine. L-Glutamine + H2O <=> L-Glutamate + Ammonia (R00256, EC 6.3.5.5). Catalysed by carbamoyl-phosphate synthase large subunit: carB.
- L-Serine + Glyoxylate <=> Glycine + Hydroxypyruvate. L-Serine + Pyruvate <=> Hydroxypyruvate + L-Alanine (R00585, EC 2.6.1.51). Catalysed by alanine-glyoxylate transaminase / serine-glyoxylate transaminase / serine-pyruvate transaminase: ACR2R6_05305.
- Acetate <=> Acetyl adenylate. ATP + Acetate <=> Diphosphate + Acetyl adenylate (R00316, EC 6.2.1.1). Catalysed by acetyl-CoA synthetase: acs.
- Acetyl adenylate <=> Acetyl-CoA. Acetyl adenylate + CoA <=> AMP + Acetyl-CoA (R00236, EC 6.2.1.1). Catalysed by acetyl-CoA synthetase: acs.
- Phosphoenolpyruvate <=> Pyruvate. Nucleoside triphosphate + Pyruvate <=> NDP + Phosphoenolpyruvate (R02320, EC 2.7.1.40). Catalysed by pyruvate kinase: pyk.
- 2-Oxoglutarate <=> Succinyl-CoA. 2-Oxoglutarate + CoA + NAD+ <=> Succinyl-CoA + CO2 + NADH + H+ (R08549, EC 1.2.1.105). Catalysed by dihydrolipoyl dehydrogenase: lpdA.
- Itaconate <=> Itaconyl-CoA. ATP + Itaconate + CoA <=> ADP + Orthophosphate + Itaconyl-CoA (R02404, EC 6.2.1.5). Catalysed by succinyl-CoA synthetase alpha subunit: sucD.
- GTP <=> GMP. GTP + H2O <=> GMP + Diphosphate (R00426, EC 3.6.1.9). Catalysed by nucleoside triphosphate diphosphatase: mazG.
- GDP <=> GTP. GTP + Pyruvate <=> GDP + Phosphoenolpyruvate (R00430, EC 2.7.1.40). Catalysed by pyruvate kinase: pyk.
- ATP <=> AMP. ATP + H2O <=> AMP + Diphosphate (R00087, EC 3.6.1.9). Catalysed by nucleoside triphosphate diphosphatase: mazG.
- dATP <=> dADP. dATP + Pyruvate <=> dADP + Phosphoenolpyruvate (R01138, EC 2.7.1.40). Catalysed by pyruvate kinase: pyk.
- CTP <=> CMP. CTP + H2O <=> CMP + Diphosphate (R00515, EC 3.6.1.9). Catalysed by nucleoside triphosphate diphosphatase: mazG.
- dCTP <=> dUTP. dCTP + H2O <=> dUTP + Ammonia (R02325, EC 3.5.4.13). Catalysed by dCTP deaminase: dcd (ACR2R6_03745).
- dUDP <=> dUMP. ATP + dUMP <=> ADP + dUDP (R02098, EC 2.7.4.9). Catalysed by dTMP kinase: tmk.
- UMP <=> UTP. UTP + H2O <=> UMP + Diphosphate (R00662, EC 3.6.1.9). Catalysed by nucleoside triphosphate diphosphatase: mazG.
- UDP-glucose <=> D-Glucose 1-phosphate. UDP-glucose + H2O <=> UMP + D-Glucose 1-phosphate (R00287, EC 3.6.1.9). Catalysed by nucleoside triphosphate diphosphatase: mazG.
- Nicotinate D-ribonucleotide <=> Deamino-NAD+. Deamino-NAD+ + H2O <=> AMP + Nicotinate D-ribonucleotide (R03004, EC 3.6.1.9). Catalysed by nucleoside triphosphate diphosphatase: mazG.
- NAD+ <=> NADP+. NADPH + NAD+ + H+ <=> NADP+ + NADH + H+ (R13176, EC 7.1.1.1). Catalysed by proton-translocating NAD(P)+ transhydrogenase subunit beta: pntB (ACR2R6_05780).
- dGDP <=> dGTP. dGTP + Pyruvate <=> dGDP + Phosphoenolpyruvate (R01858, EC 2.7.1.40). Catalysed by pyruvate kinase: pyk.
- dTTP <=> dTMP. dTTP + H2O <=> dTMP + Diphosphate (R11323, EC 3.6.1.9). Catalysed by nucleoside triphosphate diphosphatase: mazG.
- Urea <=> HCO3-. Urea + 2 H2O <=> HCO3- + 2 Ammonia (R13420, EC 3.5.1.5). Catalysed by urease subunit alpha: ureC (ACR2R6_23105); urease subunit gamma: ureA (ACR2R6_23095).
- Maltose <=> D-Glucose. Amylose + n D-Glucose <=> n Maltose (R05196, EC 2.4.1.25). Catalysed by 4-alpha-glucanotransferase: malQ.
- O-Acetyl-L-serine <=> S-Sulfo-L-cysteine. O-Acetyl-L-serine + Thiosulfate <=> S-Sulfo-L-cysteine + Acetate (R03132, EC 2.5.1.144). Catalysed by S-sulfo-L-cysteine synthase (O-acetyl-L-serine-dependent): cysM (ACR2R6_11260).
- 5-Oxoproline <=> L-Glutamate. ATP + 5-Oxoproline + 2 H2O <=> ADP + Orthophosphate + L-Glutamate (R00251, EC 3.5.2.9). Catalysed by 5-oxoprolinase (ATP-hydrolysing): ACR2R6_16465.
- Propanoate <=> Propanoyl-CoA. ATP + Propanoate + CoA <=> AMP + Diphosphate + Propanoyl-CoA (R00925, EC 6.2.1.1). Catalysed by acetyl-CoA synthetase: acs.
- Glycerone <=> Glycerone phosphate. Phosphoenolpyruvate + Glycerone <=> Pyruvate + Glycerone phosphate (R01012, EC 2.7.1.121). Catalysed by phosphoenolpyruvate---glycerone phosphotransferase subunit DhaK: dhaK (ACR2R6_21975).
- ITP <=> IMP. ITP + H2O <=> IMP + Diphosphate (R00720, EC 3.6.1.66, 3.6.1.8). Catalysed by nucleoside triphosphate diphosphatase: mazG.
- ITP <=> IDP. ATP + IDP <=> ADP + ITP (R00722, EC 2.7.4.6). Catalysed by nucleoside-diphosphate kinase: ndk.
- Nicotinamide D-ribonucleotide <=> NAD+. NAD+ + H2O <=> AMP + Nicotinamide D-ribonucleotide (R00103, EC 3.6.1.9). Catalysed by nucleoside triphosphate diphosphatase: mazG.
- (3R)-3-Hydroxyacyl-[acyl-carrier protein] <=> trans-2,3-Dehydroacyl-[acyl-carrier protein]. (3R)-3-Hydroxyacyl-[acyl-carrier protein] <=> trans-2,3-Dehydroacyl-[acyl-carrier protein] + H2O (R10208, EC 4.2.1.59). Catalysed by 3-hydroxyacyl-[acyl-carrier protein] dehydratase / trans-2-decenoyl-[acyl-carrier protein] isomerase: fabA.
- Carbamate <=> Carbamoyl phosphate. ATP + Carbamate <=> ADP + Carbamoyl phosphate (R01395, EC 6.3.5.5). Catalysed by carbamoyl-phosphate synthase large subunit: carB.
- Glutaminyl-tRNA <=> L-Glutamyl-tRNA(Gln). Glutaminyl-tRNA + L-Glutamate + Orthophosphate + ADP <=> L-Glutamyl-tRNA(Gln) + L-Glutamine + ATP + H2O (R03905, EC 6.3.5.7). Catalysed by aspartyl-tRNA(Asn)/glutamyl-tRNA(Gln) amidotransferase subunit B: gatB (ACR2R6_16925).
- (S)-2-Aminobutanoate <=> gamma-L-Glutamyl-L-2-aminobutyrate. ATP + L-Glutamate + (S)-2-Aminobutanoate <=> ADP + Orthophosphate + gamma-L-Glutamyl-L-2-aminobutyrate (R10993, EC 6.3.2.2). Catalysed by glutamate---cysteine ligase: gshA.
- gamma-L-Glutamyl-L-2-aminobutyrate <=> Ophthalmate. ATP + gamma-L-Glutamyl-L-2-aminobutyrate + Glycine <=> ADP + Orthophosphate + Ophthalmate (R10994, EC 6.3.2.3). Catalysed by glutathione synthase: gshB.
- Acyl-[acyl-carrier protein] + Malonyl-[acyl-carrier protein] <=> 3-Oxoacyl-[acyl-carrier protein] + CO2 + Acyl-carrier protein (R02768, EC 2.3.1.179, 2.3.1.41). Catalysed by 3-oxoacyl-[acyl-carrier-protein] synthase I: fabB; 3-oxoacyl-[acyl-carrier-protein] synthase II: fabF.

[Other genes on the map]
- atpE (ACR2R6_18050): F-type H+-transporting ATPase subunit c [K02110]
- atpD (ACR2R6_18025): F-type H+/Na+-transporting ATPase subunit beta [K02112; EC 7.1.2.2, 7.2.2.1]
- ctaD (ACR2R6_21330): cytochrome c oxidase subunit I [K02274; EC 7.1.1.9]

Name of this pathway: Metabolic pathways - Methylocaldum gracile subsp. desertum
KEGG pathway mgrd01100

[Modules complete in this genome]
- De novo purine biosynthesis, PRPP + glutamine => IMP (M00048)
- Formaldehyde assimilation, ribulose monophosphate pathway (M00345)
- Citrate cycle, first carbon oxidation, oxaloacetate => 2-oxoglutarate (M00010)
- Glutathione biosynthesis, glutamate => glutathione (M00118)
- Cytochrome c oxidase, prokaryotes (M00155)
- Assimilatory nitrate reduction, nitrate => ammonia (M00531)
- Isoleucine biosynthesis, threonine => 2-oxobutanoate => isoleucine (M00570)
- Pyruvate oxidation, pyruvate => acetyl-CoA (M00307)
- Glycogen biosynthesis, glucose-1P => glycogen/starch (M00854)
